Pathway: Inositol phosphate metabolism - Pseudomonas aeruginosa LES431
KEGG pathway pael00562
Organism: Pseudomonas aeruginosa LES431 (Prokaryotes > Bacteria > other Gammaproteobacteria > Pseudomonas)
Projected from a reference pathway through KEGG orthologs, so not all of it need apply to this organism.
Class: Metabolism > Carbohydrate metabolism

Reactions:
  1D-myo-Inositol 3-phosphate => myo-Inositol. 1D-myo-Inositol 3-phosphate + H2O <=> myo-Inositol + Orthophosphate (R01187, EC 3.1.3.25). Catalysed by myo-inositol-1(or 4)-monophosphatase: T223_05685.
  Inositol 1-phosphate => myo-Inositol. Inositol 1-phosphate + H2O <=> myo-Inositol + Orthophosphate (R01185, EC 3.1.3.25). Catalysed by myo-inositol-1(or 4)-monophosphatase: T223_05685.
  myo-Inositol 4-phosphate => myo-Inositol. myo-Inositol 4-phosphate + H2O <=> myo-Inositol + Orthophosphate (R01186, EC 3.1.3.25). Catalysed by myo-inositol-1(or 4)-monophosphatase: T223_05685.

Other genes on the map:
  T223_08750: phospholipase
